KBase model GCF_000015405.1: Pyruvate metabolism
Organism: Mycobacterium sp. KMS
10 reactions and 11 genes.
The model file names no subsystems; reactions are grouped by the subsystem or pathway that their identifiers have in BiGG, VMH, KEGG or MetaCyc, so a group may be only a fragment of its pathway.

- H2O + NAD + L-Lactaldehyde <=> NADH + 2 H+ + L-Lactate in the cytosol. (S)-lactaldehyde:NAD+ oxidoreductase (EC 1.2.1.-, 1.2.1.21, 1.2.1.22), encoded by MKMS_RS06400 or MKMS_RS22340.
- 2 Cytochrome c3+ + L-Lactate <=> Pyruvate + 2 H+ + 2 Cytochrome c2+ in the cytosol. (S)-Lactate:ferricytochrome-c 2-oxidoreductase (EC 1.1.2.3), encoded by MKMS_RS01945.
- H2O + ATP + Pyruvate => Phosphate + AMP + Phosphoenolpyruvate + 3 H+ in the cytosol. ATP:pyruvate,water phosphotransferase (EC 2.7.9.2), encoded by MKMS_RS17305.
- Phosphate + Oxaloacetate + H+ <=> H2O + CO2 + Phosphoenolpyruvate in the cytosol. phosphate:oxaloacetate carboxy-lyase (adding phosphate;phosphoenolpyruvate-forming) (EC 4.1.1.31), encoded by MKMS_RS12210.
- H2O + Acetylphosphate => Phosphate + Acetate + H+ in the cytosol. Acetyl phosphate phosphohydrolase (EC 3.6.1.7), encoded by MKMS_RS09920.
- H2O + (R)-S-Lactoylglutathione => GSH + H+ + D-Lactate in the cytosol. (R)-S-Lactoylglutathione hydrolase (EC 3.1.2.6), encoded by MKMS_RS11600.
- (R)-S-Lactoylglutathione <=> GSH + 2-Oxopropanal in the cytosol. (R)-S-Lactoylglutathione methylglyoxal-lyase (isomerizing) (EC 4.4.1.5), encoded by MKMS_RS15160.
- H2O + Acetyl-CoA + Glyoxalate => CoA + H+ + L-Malate in the cytosol. acetyl-CoA:glyoxylate C-acetyltransferase (thioester-hydrolysing, carboxymethyl-forming) (EC 2.3.3.9, 4.1.3.2), encoded by MKMS_RS14235.
- FAD + H+ + L-Malate <=> Oxaloacetate + FADH2 in the cytosol. (S)-Malate:(acceptor) oxidoreductase (EC 1.1.5.4), encoded by MKMS_RS10505.
- NAD + L-Malate => NADH + CO2 + Pyruvate in the cytosol. (S)-malate:NAD+ oxidoreductase (decarboxylating) (EC 1.1.1.38, 1.1.1.39), encoded by MKMS_RS20230.

Genes: MKMS_RS10505, MKMS_RS17305, MKMS_RS12210, MKMS_RS01945, MKMS_RS06400, MKMS_RS22340, MKMS_RS20230, MKMS_RS09920, MKMS_RS11600, MKMS_RS14235, MKMS_RS15160